TETRAHYDROBIOPTERIN METABOLISM in Anaerobutyricum hallii DSM 3353
Subsystem of Eubacterium hallii DSM 3353 (cgj-tang/MAMBO_MCMC_run), a genome-scale metabolic model of Anaerobutyricum hallii DSM 3353. It holds 3 reactions and 1 gene.
The model file names no subsystems; reactions are grouped by the subsystem or pathway that their identifiers have in BiGG, VMH, KEGG or MetaCyc, so a group may be only a fragment of its pathway.

- GTP + Water → Formamidopyrimidine nucleoside triphosphate in the cytosol. GTP 7,8-8,9-dihydrolase Folate biosynthesis EC:3.5.4.16, encoded by 0000000.0.peg.95 [g297].
- 7,8-dihydroneopterin 3'-triphosphate(4-) + Water → 2,5-Diamino-6-(5-triphosphoryl-3,4-trihydroxy-2-oxopentyl)- amino-4-oxopyrimidine in the cytosol. 2-Amino-4-hydroxy-6-(erythro-1,2,3-trihydroxypropyl) dihydropteridine triphosphate 7,8-8,9-dihydrolase Folate biosynthesis EC:3.5.4.16, encoded by 0000000.0.peg.95 [g297].
- 2,5-Diaminopyrimidine nucleoside triphosphate → 2,5-Diamino-6-(5-triphosphoryl-3,4-trihydroxy-2-oxopentyl)- amino-4-oxopyrimidine in the cytosol. GTP 7,8-8,9-dihydrolase Folate biosynthesis EC:3.5.4.16, encoded by 0000000.0.peg.95 [g297].